KBase model GCF_000517425.1: Oxidative Phosphorylation
Organism: Sodalis praecaptivus
16 reactions and 34 genes.
The model file names no subsystems; reactions are grouped by the subsystem or pathway that their identifiers have in BiGG, VMH, KEGG or MetaCyc, so a group may be only a fragment of its pathway.

- 2 H+ [cytosol] + H2 [cytosol] + Ubiquinone-8 [cytosol] => 2 H+ [extracellular space] + Ubiquinol-8 [cytosol]. hydrogenase (ubiquinone-8: 2 protons) (EC 1.18.99.1), encoded by SANT_RS14130.
- FADH2 + Ubiquinone-8 => FAD + H+ + Ubiquinol-8 in the cytosol. succinate dehyrdogenase, encoded by (SANT_RS14155 and SANT_RS12330 and SANT_RS14160 and SANT_RS12335) or SANT_RS14170 or SANT_RS14165.
- H2O [cytosol] + D-Glucose [cytosol] + Ubiquinone-8 [extracellular space] => H+ [cytosol] + GLCN [cytosol] + Ubiquinol-8 [extracellular space]. Glucose dehydrogenase (ubiquinone-8 as acceptor), encoded by SANT_RS13650 or (SANT_RS13845 and SANT_RS09855 and SANT_RS07400).
- NADH [cytosol] + NADP [cytosol] + 2 H+ [extracellular space] <=> NAD [cytosol] + NADPH [cytosol] + 2 H+ [cytosol]. NAD(P) transhydrogenase (EC 1.6.1.1), encoded by (SANT_RS09730 and SANT_RS09735) or SANT_RS20180.
- L-Lactate + Ubiquinone-8 => Pyruvate + Ubiquinol-8 in the cytosol. lactate oxidation (EC 1.1.2.3), encoded by SANT_RS07545 and SANT_RS11590 and SANT_RS11160.
- 2 H+ [cytosol] + Nitrate [cytosol] + Ubiquinol-8 [cytosol] => H2O [cytosol] + 2 H+ [extracellular space] + Nitrite [cytosol] + Ubiquinone-8 [cytosol]. Nitrate reductase (Ubiquinol-8) (EC 1.7.99.4), encoded by SANT_RS12310 or (SANT_RS00860 and SANT_RS00855 and SANT_RS00865 and SANT_RS00870).
- 2 H+ [cytosol] + Nitrate [cytosol] + Menaquinol 8 [cytosol] <=> H2O [cytosol] + 2 H+ [extracellular space] + Nitrite [cytosol] + Menaquinone 8 [cytosol]. Nitrate reductase (Menaquinol-8), encoded by (SANT_RS12315 and SANT_RS15575) or SANT_RS12310 or (SANT_RS00860 and SANT_RS00855 and SANT_RS00865 and SANT_RS00870).
- H+ + (CH3)3NO + Menaquinol 8 <=> H2O + (CH3)3N + Menaquinone 8 in the cytosol. Trimethylamine N-oxide reductase (menaquinol 8), encoded by SANT_RS02875 and SANT_RS02880 and SANT_RS02885.
- H+ + (CH3)3NO + 2-Demethylmenaquinol 8 <=> H2O + (CH3)3N + 2-Demethylmenaquinone 8 in the cytosol. Trimethylamine N-oxide reductase (demethylmenaquinol 8), encoded by SANT_RS02875 and SANT_RS02880 and SANT_RS02885.
- NADH + H+ + 2-Demethylmenaquinone 8 => NAD + 2-Demethylmenaquinol 8 in the cytosol. quinone reductase (EC 1.6.5.2, 1.6.5.3), encoded by SANT_RS12585.
- DMSO + 2-Demethylmenaquinol 8 <=> H2O + Methyl sulfide + 2-Demethylmenaquinone 8 in the cytosol. Dimethyl sulfoxide reductase (Demethylmenaquinol 8), encoded by SANT_RS02875 and SANT_RS02880 and SANT_RS02885.
- DMSO + Menaquinol 8 <=> H2O + Methyl sulfide + Menaquinone 8 in the cytosol. Dimethyl sulfoxide reductase (Menaquinol 8), encoded by SANT_RS02875 and SANT_RS02880 and SANT_RS02885.
- NADH + H+ + Menaquinone 8 => NAD + Menaquinol 8 in the cytosol. NADH dehydrogenase (menaquinone-8 & 0 protons) (EC 1.6.5.3), encoded by SANT_RS12585.
- 0.5 O2 [cytosol] + 2 H+ [cytosol] + Menaquinol 8 [cytosol] => H2O [cytosol] + 2 H+ [extracellular space] + Menaquinone 8 [cytosol]. cytochrome oxidase bd (menaquinol-8: 2 protons), encoded by SANT_RS15340 or SANT_RS14130 or SANT_RS15350 or SANT_RS14125 or SANT_RS14170 or SANT_RS15355 or SANT_RS15345.
- Glycerol-3-phosphate + Menaquinone 8 => Glycerone-phosphate + Menaquinol 8 in the cytosol. glycerol-3-phosphate dehydrogenase (menaquinone-8) (EC 1.1.99.5), encoded by SANT_RS01790.
- L-Lactate + Menaquinone 8 => Pyruvate + Menaquinol 8 in the cytosol. L-Lactate dehydrogenase (menaquinone) (EC 1.1.2.3), encoded by SANT_RS07545 and SANT_RS11590 and SANT_RS11160.